Bacillus subtilis 46.1-3 (Dengtongchu/Genome-metabolic-model): Glycerolipid metabolism
Organism: Bacillus subtilis
3 reactions and 7 genes.
The model file names no subsystems; reactions are grouped by the subsystem or pathway that their identifiers have in BiGG, VMH, KEGG or MetaCyc, so a group may be only a fragment of its pathway.

1. Alcohol dehydrogenase  glycerol  NADP, EC 1.1.1.2, 1.1.1.21, 1.1.1.372, 1.1.1.72
   D-Glyceraldehyde + H+ + Nicotinamide adenine dinucleotide phosphate - reduced <=> Glycerol + Nicotinamide adenine dinucleotide phosphate  (cytosol)
   Genes: NODE_22_length_63640_cov_109_780409_49 or NODE_81_length_4023_cov_99_954638_4
   Rhea 23592, 23593; KEGG R01041; MetaNetX MNXR95711

2. Dihydroxyacetone kinase, EC 2.7.1.29
   ATP + Dihydroxyacetone => ADP + Dihydroxyacetone phosphate + H+  (cytosol)
   Genes: NODE_22_length_63640_cov_109_780409_15
   Rhea 15773, 15774; KEGG R01011; MetaNetX MNXR97361

3. D-Glyceraldehyde dehydrogenase, EC 1.2.1.3
   D-Glyceraldehyde + H2O + Nicotinamide adenine dinucleotide => (R)-Glycerate + 2 H+ + Nicotinamide adenine dinucleotide - reduced  (cytosol)
   Genes: NODE_16_length_74282_cov_107_130367_54 or NODE_22_length_63640_cov_109_780409_57 or NODE_31_length_53439_cov_108_572610_36 or NODE_4_length_149056_cov_94_768980_99
   Rhea 30783, 30784; KEGG R01752; MetaNetX MNXR100310

Genes: NODE_22_length_63640_cov_109_780409_49, NODE_81_length_4023_cov_99_954638_4, NODE_22_length_63640_cov_109_780409_15, NODE_16_length_74282_cov_107_130367_54, NODE_22_length_63640_cov_109_780409_57, NODE_31_length_53439_cov_108_572610_36, NODE_4_length_149056_cov_94_768980_99